Peptidoglycan Metabolism in Limosilactobacillus reuteri
Subsystem of Lreu_LR14 (Lactobacillus_reuteri_MM41A_GEM), a genome-scale metabolic model of Limosilactobacillus reuteri. It holds 6 reactions and 4 genes.
The model file names no subsystems; reactions are grouped by the subsystem or pathway that their identifiers have in BiGG, VMH, KEGG or MetaCyc, so a group may be only a fragment of its pathway.

1. UDP N acetylmuramoyl L alanyl D glutamate lysine synthetase alpha glutamate, EC 6.3.2.7
   ATP + L-Lysine + UDP-N-acetylmuramoyl-L-alanyl-D-glutamate => ADP + 2 H+ + Phosphate + UDP-N-acetylmuramoyl-L-alanyl-D-glutamyl-L-lysine  (cytosol)
   Genes: DKZ31_06815

2. UDP N acetylmuramoyl L alanyl D glutamyl L lysyl D alanyl D alanine synthetase alpha glutamate, EC 6.3.2.10, 6.3.2.4
   D-Alanyl-D-alanine + ATP + UDP-N-acetylmuramoyl-L-alanyl-D-glutamyl-L-lysine => ADP + Phosphate + UDP-N-acetylmuramoyl-L-alanyl-D-glutamyl-L-lysyl-D-alanyl-D-alanine  (cytosol)
   Genes: DKZ31_10265
   MetaNetX MNXR105087

3. Phospho N acetylmuramoyl pentapeptide transferase alpha glutamate, EC 2.7.8.13
   UDP-N-acetylmuramoyl-L-alanyl-D-glutamyl-L-lysyl-D-alanyl-D-alanine + Undecaprenyl phosphate => Undecaprenyl-diphospho-N-acetylmuramoyl-L-alanyl-D-glutamyl-L-lysyl-D-alanyl-D-alanine + UMP  (cytosol)
   Genes: DKZ31_02945
   MetaNetX MNXR102371

4. UDP N acetylglucosamine N acetylmuramyl pentapeptide pyrophosphoryl undecaprenol N acetylglucosamine transferase, EC 2.4.1.227
   Undecaprenyl-diphospho-N-acetylmuramoyl-L-alanyl-D-glutamyl-L-lysyl-D-alanyl-D-alanine + UDP-N-acetyl-D-glucosamine => H+ + Undecaprenyl-diphospho-N-acetylmuramoyl-(N-acetylglucosamine)-L-alanyl-D-glutamyl-L-lysyl-D-alanyl-D-alanine + UDP  (cytosol)
   Genes: DKZ31_02955
   MetaNetX MNXR105035

5. UDP-N-acetylmuramoyl-L-alanyl-D-glutamyl-L-lysyl-D-alanyl-D-alanine synthetase (gamma-glutamate), EC 6.3.2.10
   D-Alanyl-D-alanine + ATP + UDP-N-acetylmuramoyl-L-alanyl-gamma-D-glutamyl-L-lysine => ADP + H+ + Phosphate + UDP-N-acetylmuramoyl-L-alanyl-gamma-D-glutamyl-L-lysyl-D-alanyl-D-alanine  (cytosol)
   Genes: DKZ31_10265

6. UDP N acetylmuramoyl L alanyl D glutamyl meso 2 6 diaminopimeloyl D alanyl D lactate synthetase
   D Alanyl D lactate [default] + ATP [cytosol] + UDP-N-acetylmuramoyl-L-alanyl-D-gamma-glutamyl-meso-2,6-diaminopimelate [cytosol] => ADP [cytosol] + H+ [cytosol] + Phosphate [cytosol] + UDP N acetylmuramoyl L alanyl D glutamyl meso 2 6 diaminopimeloyl D alanyl D lactate [default]
   Genes: DKZ31_10265